One subsystem of Model Exported from COBRA Toolbox (Porthmeus/MeMoMe), a genome-scale metabolic model of an organism or community that the file does not name: 5 reactions.

- Glycerol-3-phosphate + Acyl-CoA -> CoA + 1-Acyl-sn-glycerol 3-phosphate in the cytosol. acyl-CoA:sn-glycerol-3-phosphate 1-O-acyltransferase (EC 2.3.1.15), no gene assigned.
- Acyl-CoA + 1-Acyl-sn-glycerol 3-phosphate -> CoA + 1,2-diacyl-sn-glycerol 3-phosphate in the cytosol. 1-acylglycerol-3-phosphate O-acyltransferase (EC 2.3.1.51), no gene assigned.
- CTP + 1,2-diacyl-sn-glycerol 3-phosphate <-> PPi + CDP-diacylglycerol in the cytosol. CTP:phosphatidate cytidyltransferase (EC 2.7.7.41), no gene assigned.
- Glycerol-3-phosphate + CDP-diacylglycerol <-> CMP + Phosphatidylglycerophosphate in the cytosol. CDPdiacylglycerol:sn-glycerol-3-phosphate 3-phosphatidyltransferase (EC 2.7.8.5), no gene assigned.
- H+ + ps_BS -> CO2 + Phosphatidylethanolamine in the cytosol. Phsophatidyl-L-serine carboxy-lyase (EC 4.1.1.65), no gene assigned.

Subsystem: Phospholipids